BOFsensitivity_Pt (jdtibochab/sensitivityAnalysis): Transport, chloroplast
Organism: Phaeodactylum tricornutum CCAP 1055/1
96 reactions and 27 genes.

1. Glyceraldehyde 3-phosphate transport via triose-phosphate translocator (from chloroplast)
   Phosphate [chloroplast] + Glyceraldehyde 3-phosphate [cytosol] -> Phosphate [cytosol] + Glyceraldehyde 3-phosphate [chloroplast]
   Genes: Tpt3 or PHATRDRAFT_43320 or Tpt1 or TPT2

2. Photon transport, chloroplast
   Photon [cytosol] -> Photon [chloroplast]

3. Sodium-dependent pyruvate transporter, chloroplast
   Sodium [cytosol] + Pyruvate [cytosol] <-> Pyruvate [chloroplast] + Sodium [chloroplast]
   Genes: PHATRDRAFT_3046

4. Phosphoglycerate: Pi antiporter, chloroplast
   Phosphate [chloroplast] + D-Glycerate 2-phosphate [cytosol] <-> Phosphate [cytosol] + D-Glycerate 2-phosphate [chloroplast]
   Genes: Tpt3 or PHATRDRAFT_43320 or Tpt1 or TPT2

5. 6-Phosphogluconate: Pi antiporter
   Phosphate [chloroplast] + 6-Phospho-D-gluconate [cytosol] <-> Phosphate [cytosol] + 6-Phospho-D-gluconate [chloroplast]

6. Ribulose-5-phosphate: Pi antiporter
   Phosphate [chloroplast] + D-Ribulose 5-phosphate [cytosol] <-> Phosphate [cytosol] + D-Ribulose 5-phosphate [chloroplast]

7. Xylulose-5-phosphate: Pi antiporter
   Phosphate [chloroplast] + D-Xylulose 5-phosphate [cytosol] <-> Phosphate [cytosol] + D-Xylulose 5-phosphate [chloroplast]

8. 1-EPA-2-lysophosphatic acid transport to plastid from cytoplasm
   1-(5Z,8Z,11Z,14Z,17Z)-Eicosapentaenoyl-sn-glycerol-3-phosphate [cytosol] -> 1-(5Z,8Z,11Z,14Z,17Z)-Eicosapentaenoyl-sn-glycerol-3-phosphate [chloroplast]

9. Glycerol-3-galactose transport to cytosol from plastid
   Galactosylglycerol [chloroplast] <-> Galactosylglycerol [cytosol]

10. Glycerol-3-digalactose transport to cytosol from plastid
   3-(6-O-alpha-D-galactosyl-beta-D-Galactosyl)-sn-glycerol [chloroplast] <-> 3-(6-O-alpha-D-galactosyl-beta-D-Galactosyl)-sn-glycerol [cytosol]

11. Ascorbate transport between plastid and cytosol
   L-Ascorbate [cytosol] <-> L-Ascorbate [chloroplast]

12. Ascorbate exchange, thylakoid
   L-Ascorbate [chloroplast] -> L-Ascorbate [thylakoid lumen]

13. CO2 chloroplast transport
   CO2 [cytosol] <-> CO2 [chloroplast]

14. Na/HCO3 cotransport, chloroplast
   Sodium [cytosol] + Bicarbonate [cytosol] <-> Bicarbonate [chloroplast] + Sodium [chloroplast]
   Genes: SLC4A_1

15. Nitrite transport, chloroplast
   Nitrite [cytosol] <-> Nitrite [chloroplast]

16. Ammonia transport, chloroplast
   H+ [cytosol] + Ammonium [cytosol] <-> H+ [chloroplast] + Ammonium [chloroplast]

17. Homogentisate transport
   Homogentisate [cytosol] <-> Homogentisate [chloroplast]

18. Nonaprenyl diphosphate transport between mitochonria and plastid
   All-trans-Nonaprenyl diphosphate [mitochondrion] <-> All-trans-Nonaprenyl diphosphate [chloroplast]

19. Pyridoxal-5-phosphate transport between plastid and cytosol
   Pyridoxal 5'-phosphate [cytosol] <-> Pyridoxal 5'-phosphate [chloroplast]

20. 4-amino-5-hydroxymethyl-2-methylpyrimidine transport between plastid and cytosol
   4-Amino-5-hydroxymethyl-2-methylpyrimidine [cytosol] <-> 4-Amino-5-hydroxymethyl-2-methylpyrimidine [chloroplast]

21. 1,4-Dihydroxy-2-naphthoate transport from peroxisome to plastid
   1,4-Dihydroxy-2-naphthoate [peroxisome] <-> 1,4-Dihydroxy-2-naphthoate [chloroplast]

22. Glutamate:Na+ symporter, chloroplast
   L-Glutamate [chloroplast] + Sodium [chloroplast] <-> L-Glutamate [cytosol] + Sodium [cytosol]
   Genes: PHATRDRAFT_50149 or Phatr3_EG02011

23. Vacuolar amino acid transporter (gln-L), chloroplast
   H+ [cytosol] + L-Glutamine [cytosol] <-> H+ [chloroplast] + L-Glutamine [chloroplast]
   Genes: PHATRDRAFT_49568 or PHATRDRAFT_9355

24. Alanine:Na+ symporter, chloroplast
   Sodium [chloroplast] + L-Alanine [chloroplast] <-> Sodium [cytosol] + L-Alanine [cytosol]
   Genes: PHATRDRAFT_49073 or PHATRDRAFT_47653

25. Aspartate:Na+ symporter, chloroplast
   Sodium [cytosol] + L-Aspartate [cytosol] <-> L-Aspartate [chloroplast] + Sodium [chloroplast]
   Genes: PHATRDRAFT_50149 or Phatr3_EG02011

26. Asparagine:Na+ symporter, chloroplast
   Sodium [chloroplast] + L-Asparagine [chloroplast] <-> Sodium [cytosol] + L-Asparagine [cytosol]
   Genes: PHATRDRAFT_49073

27. Neutral amino acid transporter (gly), chloroplast
   Sodium [cytosol] + Glycine [cytosol] <-> Glycine [chloroplast] + Sodium [chloroplast]
   Genes: PHATRDRAFT_49073 or PHATRDRAFT_47653

28. Neutral amino acid transporter (thr-L), chloroplast
   Sodium [cytosol] + L-Threonine [cytosol] <-> L-Threonine [chloroplast] + Sodium [chloroplast]
   Genes: PHATRDRAFT_49073 or PHATRDRAFT_47653

29. Neutral amino acid transporter (ser-L), chloroplast
   Sodium [cytosol] + L-Serine [cytosol] <-> L-Serine [chloroplast] + Sodium [chloroplast]
   Genes: PHATRDRAFT_49073 or PHATRDRAFT_47653

30. Amino acid transporter (Cys-L), chloroplast
   H+ [chloroplast] + L-Cysteine [chloroplast] <-> H+ [cytosol] + L-Cysteine [cytosol]
   Genes: PHATRDRAFT_49568 or PHATRDRAFT_9355

31. Amino acid transporter (Val-L), chloroplast
   L-Valine [chloroplast] + Sodium [chloroplast] <-> Sodium [cytosol] + L-Valine [cytosol]
   Genes: PHATRDRAFT_15324

32. Amino acid transporter (Leu-L), chloroplast
   Sodium [chloroplast] + L-Leucine [chloroplast] <-> Sodium [cytosol] + L-Leucine [cytosol]
   Genes: PHATRDRAFT_49568 or PHATRDRAFT_9355

33. Amino acid transporter (Ile-L), chloroplast
   Sodium [chloroplast] + L-Isoleucine [chloroplast] <-> Sodium [cytosol] + L-Isoleucine [cytosol]
   Genes: PHATRDRAFT_49568 or PHATRDRAFT_9355

34. Amino acid transporter (Lys-L), chloroplast
   H+ [chloroplast] + L-Lysine [chloroplast] <-> H+ [cytosol] + L-Lysine [cytosol]
   Genes: PHATRDRAFT_15324

35. Amino acid transporter (his-L), chloroplast
   H+ [cytosol] + L-Histidine [cytosol] <-> H+ [chloroplast] + L-Histidine [chloroplast]
   Genes: PHATRDRAFT_15324

36. Amino acid transporter (Phe-L), chloroplast
   H+ [chloroplast] + L-Phenylalanine [chloroplast] <-> H+ [cytosol] + L-Phenylalanine [cytosol]
   Genes: PHATRDRAFT_49568 or PHATRDRAFT_9355

37. Tyrosine permease, chloroplast
   H+ [cytosol] + L-Tyrosine [cytosol] <-> H+ [chloroplast] + L-Tyrosine [chloroplast]
   Genes: PHATRDRAFT_49568 or PHATRDRAFT_9355 or PHATRDRAFT_36976

38. Tryptophan permease, chloroplast
   H+ [cytosol] + L-Tryptophan [cytosol] <-> H+ [chloroplast] + L-Tryptophan [chloroplast]
   Genes: PHATRDRAFT_49568 or PHATRDRAFT_9355

39. Malate/oxaloacetate shuttle, chloroplast
   Oxaloacetate [cytosol] + L-Malate [chloroplast] <-> Oxaloacetate [chloroplast] + L-Malate [cytosol]

40. AKG/malate antiport
   2-Oxoglutarate [cytosol] + L-Malate [chloroplast] <-> 2-Oxoglutarate [chloroplast] + L-Malate [cytosol]
   Genes: PHATRDRAFT_8990

41. Phosphoenolpyruvate:Pi antiporter, chloroplast
   Phosphate [chloroplast] + Phosphoenolpyruvate [cytosol] -> Phosphate [cytosol] + Phosphoenolpyruvate [chloroplast]
   Genes: Tpt1

42. O2 transport (diffusion), chloroplast
   O2 [cytosol] <-> O2 [chloroplast]

43. H2O transport, chloroplast
   H2O [cytosol] <-> H2O [chloroplast]

44. Chorismate transport via diffusion, chloroplast
   Chorismate [cytosol] <-> Chorismate [chloroplast]

45. 4-Methyl-2-oxopentanoate transport, chloroplast
   4-Methyl-2-oxopentanoate [cytosol] <-> 4-Methyl-2-oxopentanoate [chloroplast]

46. 3-Carboxy-4-methyl-2-oxopentanoate transport, chloroplast
   3-Carboxy-4-methyl-2-oxopentanoate [cytosol] <-> 3-Carboxy-4-methyl-2-oxopentanoate [chloroplast]

47. 3-Methyl-2-oxopentanoate transport, chloroplast
   (S)-3-Methyl-2-oxopentanoate [cytosol] <-> (S)-3-Methyl-2-oxopentanoate [chloroplast]

48. 2-Oxobutanoate transport, chloroplast
   2-Oxobutanoate [cytosol] <-> 2-Oxobutanoate [chloroplast]

49. Anthranilate transport via diffusion, chloroplast
   Anthranilate [cytosol] <-> Anthranilate [chloroplast]

50. AMP transport, chloroplast
   AMP [cytosol] <-> AMP [chloroplast]

51. CMP transport via diffusion, chloroplast
   CMP [cytosol] <-> CMP [chloroplast]

52. Ferrous iron transport, chloroplast
   Fe2+ [cytosol] -> Fe2+ [chloroplast]
   Genes: ZIP1 or PHATRDRAFT_38445 or PHATRDRAFT_22166 or PHATRDRAFT_26405

53. Phosphate transport, chloroplast
   H+ [cytosol] + Phosphate [cytosol] <-> H+ [chloroplast] + Phosphate [chloroplast]
   Genes: PHATRDRAFT_11414

54. Sulfate transport, chloroplast
   2 H+ [cytosol] + Sulfate [cytosol] <-> 2 H+ [chloroplast] + Sulfate [chloroplast]

55. Sulfite tranport, chloroplast
   Sulfite [cytosol] <-> Sulfite [chloroplast]

56. ADP/ATP antiport, chloroplast
   ATP [chloroplast] + ADP [cytosol] -> ATP [cytosol] + ADP [chloroplast]
   Genes: PHATRDRAFT_11615 Closed in the default model.

57. Nad transport, chloroplast
   Nicotinamide adenine dinucleotide [cytosol] -> Nicotinamide adenine dinucleotide [chloroplast]

58. CoA transporter, chloroplast
   Coenzyme A [cytosol] -> Coenzyme A [chloroplast]

59. FMN transport from the cytosol to the plastid
   FMN [cytosol] -> FMN [chloroplast]

60. Thiamine transport to the cytosol from the plastid
   Thiamin [chloroplast] -> Thiamin [cytosol]

61. Thiamine diphosphate transport from the cytosol to the plastid
   Thiamine diphosphate [cytosol] -> Thiamine diphosphate [chloroplast]

62. Biotin transport from the cytosol to the plastid
   Biotin [cytosol] -> Biotin [chloroplast]

63. S-adenosyl methionine transport from the cytosol to the plastid
   S-Adenosyl-L-methionine [cytosol] -> S-Adenosyl-L-methionine [chloroplast]
   Genes: PHATRDRAFT_15639

64. S Adenosyl L methionine reversible transport  mitochondrial
   S-Adenosyl-L-methionine [cytosol] -> S-Adenosyl-L-methionine [mitochondrion]
   Genes: PHATRDRAFT_15639

65. UTP transport from cytosol to the chloroplast
   UTP [cytosol] -> UTP [chloroplast]

66. UDP transport from chloroplast to the cytosol
   UDP [chloroplast] -> UDP [cytosol]

67. GTP transport from cytosol to the chloroplast
   GTP [cytosol] -> GTP [chloroplast]

68. Dimethylallyl-diphosphate transport
   Dimethylallyl diphosphate [chloroplast] -> Dimethylallyl diphosphate [cytosol]

69. Glyoxylate transport from chloroplast to the cytosol
   Glyoxylate [chloroplast] -> Glyoxylate [cytosol]

70. Divalent cation (Mg2+) transport system, chloroplast
   Magnesium [cytosol] -> Magnesium [chloroplast]

71. Protoheme transport (chloroplast)
   Protoheme [chloroplast] -> Protoheme [cytosol]

72. 5-Amino-1-(5-phospho-D-ribosyl)imidazole transport between the cytosol and chloroplast
   5-amino-1-(5-phospho-D-ribosyl)imidazole [cytosol] <-> 5-amino-1-(5-phospho-D-ribosyl)imidazole [chloroplast]

73. Hydrogen sulfide diffusion between the cytosol and chloroplast
   Hydrogen sulfide [chloroplast] -> Hydrogen sulfide [cytosol]

74. 5-Methylthioadenosine transport via diffusion, chloroplast
   5-Methylthioadenosine [chloroplast] -> 5-Methylthioadenosine [cytosol]

75. Biliverdin transport from cytosol to the chloroplast
   Biliverdin cytosol [cytosol] -> Biliverdin cytosol [chloroplast]

76. L-methionine transport from chloroplast to the cytosol
   L-Methionine [chloroplast] -> L-Methionine [cytosol]

77. Myo-Inositol transport from chloroplast to the cytosol
   Myo-Inositol [chloroplast] -> Myo-Inositol [cytosol]

78. Adenosine 5"-phosphosulfate transport, chloroplast
   Adenosine 5'-phosphosulfate [cytosol] <-> Adenosine 5'-phosphosulfate [chloroplast]

79. Plastid nucleotide transporter (CTP/ATP antiport)
   ATP [chloroplast] + CTP [cytosol] <-> ATP [cytosol] + CTP [chloroplast]
   Genes: PHATRDRAFT_11615

80. ADP:H+ symporter, chloroplast
   H+ [cytosol] + ADP [cytosol] <-> H+ [chloroplast] + ADP [chloroplast]
   Genes: NTT1

81. Uroporphyrinogen III transport out of chloroplast into the cytosol
   Uroporphyrinogen III [chloroplast] -> Uroporphyrinogen III [cytosol]

82. Lipoamide transport from the cytosol to the chloroplast
   Lipoamide [cytosol] -> Lipoamide [chloroplast]

83. 5"-Deoxyadenosine transport from the chloroplast to the cytosol
   5'-Deoxyadenosine [chloroplast] -> 5'-Deoxyadenosine [cytosol]

84. THMPPP transport from the cytosol to the chloroplast
   Thiamin triphosphate [cytosol] -> Thiamin triphosphate [chloroplast]

85. 1D-myo-Inositol 3-phosphate transport from the cytosol to the chloroplast
   1D-myo-Inositol 3-phosphate [cytosol] -> 1D-myo-Inositol 3-phosphate [chloroplast]

86. Ornithine transport from the cytosol to the chloroplast
   Ornithine [cytosol] <-> Ornithine [chloroplast]

87. Pyridoxine phosphate transport from the cytosol to the chloroplast
   Pyridoxine 5'-phosphate [cytosol] -> Pyridoxine 5'-phosphate [chloroplast]

88. Prephenate transport, chloroplast
   Prephenate [cytosol] <-> Prephenate [chloroplast]

89. Alpha-D-Ribose 1-phosphate transport from the cytosol to the chloroplast
   Alpha-D-Ribose 1-phosphate [cytosol] -> Alpha-D-Ribose 1-phosphate [chloroplast]

90. Coproporphyrinogen III transport from the cytosol to the chloroplast
   Coproporphyrinogen III [cytosol] -> Coproporphyrinogen III [chloroplast]

91. Chloride:proton antiporter (2:1)
   H+ [chloroplast] + Chloride [cytosol] <-> H+ [cytosol] + Chloride [chloroplast]
   Genes: PHATRDRAFT_43785

92. Chloride:proton antiporter (2:1)
   H+ [mitochondrion] + Chloride [cytosol] <-> H+ [cytosol] + Chloride [mitochondrion]
   Genes: PHATRDRAFT_39421

93. Na+/H+ antiporter, chloroplast
   H+ [chloroplast] + Sodium [cytosol] <-> H+ [cytosol] + Sodium [chloroplast]
   Genes: PHATRDRAFT_10409 or PHATRDRAFT_48886

94. 3-Phosphoadenylyl sulfate transport out of chloroplast into the cytosol
   3'-Phosphoadenylyl sulfate [chloroplast] -> 3'-Phosphoadenylyl sulfate [cytosol]

95. UDP-6-sulfoquinovose
   UDP-6-sulfoquinovose [chloroplast] -> UDP-6-sulfoquinovose [cytosol]

96. Dehydroascorbate exchange, thylakoid
   Dehydroascorbate [thylakoid lumen] -> Dehydroascorbate [chloroplast]

Genes: Tpt3, PHATRDRAFT_43320, Tpt1, TPT2, PHATRDRAFT_3046, SLC4A_1, PHATRDRAFT_50149, Phatr3_EG02011, PHATRDRAFT_49568, PHATRDRAFT_9355, PHATRDRAFT_49073, PHATRDRAFT_47653, PHATRDRAFT_15324, PHATRDRAFT_36976, PHATRDRAFT_8990, ZIP1, PHATRDRAFT_38445, PHATRDRAFT_22166, PHATRDRAFT_26405, PHATRDRAFT_11414, PHATRDRAFT_11615, PHATRDRAFT_15639, NTT1, PHATRDRAFT_43785, PHATRDRAFT_39421, PHATRDRAFT_10409, PHATRDRAFT_48886